A KEGG organism pathway
Organism: Psychromonas sp. CNPT3 (Prokaryotes > Bacteria > other Gammaproteobacteria > Psychromonas)
The steps and any description are KEGG's general ones. This genome's genes are matched to them by orthology.

Reaction sequence 1:
1) Oxaloacetate + Acetyl-CoA => Citrate. Citrate + CoA <=> Acetyl-CoA + H2O + Oxaloacetate (R00351, EC 2.3.3.1). Catalysed by citrate synthase: PCNPT3_05015.
2) Citrate => Isocitrate. Citrate <=> cis-Aconitate + H2O (R01325, EC 4.2.1.3). Catalysed by aconitate hydratase 2 / 2-methylisocitrate dehydratase: PCNPT3_09820. Then: Isocitrate <=> cis-Aconitate + H2O (R01900, EC 4.2.1.3). Catalysed by aconitate hydratase 2 / 2-methylisocitrate dehydratase: PCNPT3_09820. Alternatively: Citrate <=> Isocitrate (R01324, EC 4.2.1.3). Catalysed by aconitate hydratase 2 / 2-methylisocitrate dehydratase: PCNPT3_09820.
3) Isocitrate => 2-Oxoglutarate. Isocitrate + NADP+ <=> Oxalosuccinate + NADPH + H+ (R01899, EC 1.1.1.42). Catalysed by isocitrate dehydrogenase: PCNPT3_03225. Then: Oxalosuccinate <=> 2-Oxoglutarate + CO2 (R00268, EC 1.1.1.42). Catalysed by isocitrate dehydrogenase: PCNPT3_03225. Alternatively: Isocitrate + NADP+ <=> 2-Oxoglutarate + CO2 + NADPH + H+ (R00267, EC 1.1.1.42). Catalysed by isocitrate dehydrogenase: PCNPT3_03225.

Reaction sequence 2:
1) 3-Methyl-2-oxobutanoic acid + Acetyl-CoA => alpha-Isopropylmalate. alpha-Isopropylmalate + CoA <=> Acetyl-CoA + 3-Methyl-2-oxobutanoic acid + H2O (R01213, EC 2.3.3.13). Catalysed by 2-isopropylmalate synthase: PCNPT3_07685.
2) alpha-Isopropylmalate => (2R,3S)-3-Isopropylmalate. alpha-Isopropylmalate <=> 2-Isopropylmaleate + H2O (R03968, EC 4.2.1.33). Catalysed by 3-isopropylmalate/(R)-2-methylmalate dehydratase large subunit: PCNPT3_07675; 3-isopropylmalate/(R)-2-methylmalate dehydratase small subunit: leuD (PCNPT3_07670). Then: (2R,3S)-3-Isopropylmalate <=> 2-Isopropylmaleate + H2O (R04001, EC 4.2.1.33). Catalysed by 3-isopropylmalate/(R)-2-methylmalate dehydratase large subunit: PCNPT3_07675; 3-isopropylmalate/(R)-2-methylmalate dehydratase small subunit: leuD.
3) (2R,3S)-3-Isopropylmalate => 4-Methyl-2-oxopentanoate. (2R,3S)-3-Isopropylmalate + NAD+ <=> (2S)-2-Isopropyl-3-oxosuccinate + NADH + H+ (R04426, EC 1.1.1.85). Catalysed by 3-isopropylmalate dehydrogenase: PCNPT3_07680. Then: 4-Methyl-2-oxopentanoate + CO2 <=> (2S)-2-Isopropyl-3-oxosuccinate (R01652). Non-enzymatic.

Reaction sequence 3 (genes listed for only part of it):
1) Pyruvate => (S)-2-Acetolactate. (S)-2-Acetolactate + CO2 <=> 2 Pyruvate (R00226, EC 2.2.1.6). Catalysed by acetolactate synthase I/II/III large subunit: PCNPT3_07655; acetolactate synthase II small subunit: PCNPT3_07650.
2) (S)-2-Acetolactate <=> 3-Hydroxy-3-methyl-2-oxobutanoic acid (R05071, EC 1.1.1.86). Catalysed by ketol-acid reductoisomerase: PCNPT3_07660.
3) 3-Hydroxy-3-methyl-2-oxobutanoic acid => (R)-2,3-Dihydroxy-3-methylbutanoate. (R)-2,3-Dihydroxy-3-methylbutanoate + NADP+ <=> 3-Hydroxy-3-methyl-2-oxobutanoic acid + NADPH + H+ (R04440, EC 1.1.1.86). Catalysed by ketol-acid reductoisomerase: PCNPT3_07660.
Alternative to steps 2-3: (S)-2-Acetolactate => (R)-2,3-Dihydroxy-3-methylbutanoate. (R)-2,3-Dihydroxy-3-methylbutanoate + NADP+ <=> (S)-2-Acetolactate + NADPH + H+ (R04439, EC 1.1.1.86). Catalysed by ketol-acid reductoisomerase: PCNPT3_07660.
4) (R)-2,3-Dihydroxy-3-methylbutanoate => 3-Methyl-2-oxobutanoic acid. (R)-2,3-Dihydroxy-3-methylbutanoate <=> 3-Methyl-2-oxobutanoic acid + H2O (R04441, EC 4.2.1.9). Catalysed by dihydroxy-acid dehydratase: PCNPT3_07645.
5) 3-Methyl-2-oxobutanoic acid <=> L-Valine. Reaction R01214. No gene is listed for this step.
6) New starting compound: 2-Oxobutanoate => (S)-2-Aceto-2-hydroxybutanoate. Pyruvate + 2-Oxobutanoate <=> (S)-2-Aceto-2-hydroxybutanoate + CO2 (R08648, EC 2.2.1.6). Catalysed by acetolactate synthase I/II/III large subunit: PCNPT3_07655; acetolactate synthase II small subunit: PCNPT3_07650.
7) (S)-2-Aceto-2-hydroxybutanoate <=> (R)-3-Hydroxy-3-methyl-2-oxopentanoate (R05069, EC 1.1.1.86). Catalysed by ketol-acid reductoisomerase: PCNPT3_07660.
8) (R)-3-Hydroxy-3-methyl-2-oxopentanoate => (R)-2,3-Dihydroxy-3-methylpentanoate. (R)-2,3-Dihydroxy-3-methylpentanoate + NADP+ <=> (R)-3-Hydroxy-3-methyl-2-oxopentanoate + NADPH + H+ (R05068, EC 1.1.1.86). Catalysed by ketol-acid reductoisomerase: PCNPT3_07660.
9) (R)-2,3-Dihydroxy-3-methylpentanoate => (S)-3-Methyl-2-oxopentanoic acid. (R)-2,3-Dihydroxy-3-methylpentanoate <=> (S)-3-Methyl-2-oxopentanoic acid + H2O (R05070, EC 4.2.1.9). Catalysed by dihydroxy-acid dehydratase: PCNPT3_07645.
10) (S)-3-Methyl-2-oxopentanoic acid <=> L-Isoleucine. Reaction R02199. No gene is listed for this step.

Reaction sequence 4 (genes listed for only part of it):
1) L-Aspartate => 4-Phospho-L-aspartate. ATP + L-Aspartate <=> ADP + 4-Phospho-L-aspartate (R00480, EC 2.7.2.4). Catalysed by aspartate kinase: PCNPT3_11800.
2) 4-Phospho-L-aspartate => L-Aspartate 4-semialdehyde. L-Aspartate 4-semialdehyde + Orthophosphate + NADP+ <=> 4-Phospho-L-aspartate + NADPH + H+ (R02291, EC 1.2.1.11). Catalysed by aspartate-semialdehyde dehydrogenase: PCNPT3_05890, PCNPT3_11450.
3) L-Aspartate 4-semialdehyde => L-2,4-Diaminobutanoate. L-Glutamate + L-Aspartate 4-semialdehyde <=> 2-Oxoglutarate + L-2,4-Diaminobutanoate (R06977, EC 2.6.1.76). Catalysed by diaminobutyrate-2-oxoglutarate transaminase: PCNPT3_08240.
4) L-2,4-Diaminobutanoate => N(gamma)-Acetyldiaminobutyrate. Reaction R06978. No gene is listed for this step.
5) N(gamma)-Acetyldiaminobutyrate => Ectoine. Reaction R06979. No gene is listed for this step.

Reaction sequence 5 (genes listed for only part of it):
1) Pyruvate => (R)-2-Methylmalate. Reaction R07399. No gene is listed for this step.
2) (R)-2-Methylmalate => 2-Methylmaleate. (R)-2-Methylmalate <=> 2-Methylmaleate + H2O (R03896, EC 4.2.1.35). Catalysed by 3-isopropylmalate/(R)-2-methylmalate dehydratase large subunit: PCNPT3_07675; 3-isopropylmalate/(R)-2-methylmalate dehydratase small subunit: leuD.
3) 2-Methylmaleate => D-erythro-3-Methylmalate. 2-Methylmaleate + H2O <=> D-erythro-3-Methylmalate (R03898, EC 4.2.1.35). Catalysed by 3-isopropylmalate/(R)-2-methylmalate dehydratase large subunit: PCNPT3_07675; 3-isopropylmalate/(R)-2-methylmalate dehydratase small subunit: leuD.
4) D-erythro-3-Methylmalate => 2-Oxobutanoate. 2-Oxobutanoate + CO2 + NADH + H+ <=> D-erythro-3-Methylmalate + NAD+ (R00994, EC 1.1.1.85). Catalysed by 3-isopropylmalate dehydrogenase: PCNPT3_07680.

Further reactions:
L-Glutamate => N-Acetyl-L-glutamate. Acetyl-CoA + L-Glutamate <=> CoA + N-Acetyl-L-glutamate (R00259, EC 2.3.1.1). Catalysed by argininosuccinate lyase / amino-acid N-acetyltransferase: PCNPT3_01685.
2-Oxoglutarate <=> L-Glutamate. L-Alanine + 2-Oxoglutarate <=> Pyruvate + L-Glutamate (R00258, EC 2.6.1.2). Catalysed by alanine-synthesizing transaminase: PCNPT3_08170.
2-Oxoglutarate => Succinyl-CoA. 2-Oxoglutarate + CoA + NAD+ <=> Succinyl-CoA + CO2 + NADH + H+ (R08549, EC 1.2.1.105). Catalysed by 2-oxoglutarate dehydrogenase E1 component: PCNPT3_05040; dihydrolipoyl dehydrogenase: PCNPT3_01445, PCNPT3_03215; 2-oxoglutarate dehydrogenase E2 component (dihydrolipoamide succinyltransferase): PCNPT3_05045.
2-Oxoadipate => Glutaryl-CoA. 2-Oxoadipate + CoA + NAD+ <=> Glutaryl-CoA + CO2 + NADH + H+ (R01933, EC 1.2.1.-). Catalysed by dihydrolipoyl dehydrogenase: PCNPT3_01445, PCNPT3_03215; 2-oxoglutarate dehydrogenase E2 component (dihydrolipoamide succinyltransferase): PCNPT3_05045.
2-Oxoadipate <=> L-2-Aminoadipate. L-2-Aminoadipate + 2-Oxoglutarate <=> 2-Oxoadipate + L-Glutamate (R01939, EC 2.6.1.39). Catalysed by 2-aminoadipate transaminase: PCNPT3_02870.
Pyruvate => Acetyl-CoA. Pyruvate + CoA + NAD+ <=> Acetyl-CoA + CO2 + NADH + H+ (R00209, EC 1.2.1.104). Catalysed by pyruvate dehydrogenase E1 component: PCNPT3_03205; dihydrolipoyl dehydrogenase: PCNPT3_01445, PCNPT3_03215; pyruvate dehydrogenase E2 component (dihydrolipoyllysine-residue acetyltransferase): PCNPT3_03210.
3-Methyl-2-oxobutanoic acid => 2-Methylpropanoyl-CoA. 3-Methyl-2-oxobutanoic acid + CoA + NAD+ <=> 2-Methylpropanoyl-CoA + CO2 + NADH + H+ (R01210, EC 1.2.1.25). Catalysed by dihydrolipoyl dehydrogenase: PCNPT3_01445, PCNPT3_03215.
(S)-3-Methyl-2-oxopentanoic acid => (S)-2-Methylbutanoyl-CoA. (S)-3-Methyl-2-oxopentanoic acid + CoA + NAD+ <=> (S)-2-Methylbutanoyl-CoA + CO2 + NADH + H+ (R03171, EC 1.2.1.25). Catalysed by dihydrolipoyl dehydrogenase: PCNPT3_01445, PCNPT3_03215.
alpha-Isopropylmalate => (2R,3S)-3-Isopropylmalate. (2R,3S)-3-Isopropylmalate <=> alpha-Isopropylmalate (R10170, EC 4.2.1.33). Catalysed by 3-isopropylmalate/(R)-2-methylmalate dehydratase large subunit: PCNPT3_07675; 3-isopropylmalate/(R)-2-methylmalate dehydratase small subunit: leuD.
(2R,3S)-3-Isopropylmalate => 4-Methyl-2-oxopentanoate. (2R,3S)-3-Isopropylmalate + NAD+ <=> 4-Methyl-2-oxopentanoate + CO2 + NADH + H+ (R10052, EC 1.1.1.85). Catalysed by 3-isopropylmalate dehydrogenase: PCNPT3_07680.
4-Methyl-2-oxopentanoate => 3-Methylbutanoyl-CoA. 4-Methyl-2-oxopentanoate + CoA + NAD+ <=> 3-Methylbutanoyl-CoA + CO2 + NADH + H+ (R01651, EC 1.2.1.25). Catalysed by dihydrolipoyl dehydrogenase: PCNPT3_01445, PCNPT3_03215.
L-Alanine <=> Pyruvate. L-Alanine + Glyoxylate <=> Pyruvate + Glycine (R00369, EC 2.6.1.-). Catalysed by 2-aminoadipate transaminase: PCNPT3_02870.
2-(2'-Methylthio)ethylmalic acid <=> 3-(2'-Methylthio)ethylmalic acid (R08620, EC 4.2.1.170). Catalysed by 3-isopropylmalate/(R)-2-methylmalate dehydratase large subunit: PCNPT3_07675.
2-(3'-Methylthio)propylmalic acid <=> 3-(3'-Methylthio)propylmalic acid (R08624, EC 4.2.1.170). Catalysed by 3-isopropylmalate/(R)-2-methylmalate dehydratase large subunit: PCNPT3_07675.
2-(4'-Methylthio)butylmalic acid <=> 3-(4'-Methylthio)butylmalic acid (R08628, EC 4.2.1.170). Catalysed by 3-isopropylmalate/(R)-2-methylmalate dehydratase large subunit: PCNPT3_07675.
2-(5'-Methylthio)pentylmalic acid <=> 3-(5'-Methylthio)pentylmalic acid (R08634, EC 4.2.1.170). Catalysed by 3-isopropylmalate/(R)-2-methylmalate dehydratase large subunit: PCNPT3_07675.
2-(6'-Methylthio)hexylmalic acid <=> 3-(6'-Methylthio)hexylmalic acid (R08641, EC 4.2.1.170). Catalysed by 3-isopropylmalate/(R)-2-methylmalate dehydratase large subunit: PCNPT3_07675.
2-(7'-Methylthio)heptylmalic acid <=> 3-(7'-Methylthio)heptylmalic acid (R08645, EC 4.2.1.170). Catalysed by 3-isopropylmalate/(R)-2-methylmalate dehydratase large subunit: PCNPT3_07675.

The pathway described above: 2-Oxocarboxylic acid metabolism - Psychromonas sp. CNPT3
KEGG pathway psy01210
Class: Pathway map

2-Oxocarboxylic acids, also called 2-oxo acids and alpha-keto acids, are the most elementary set of metabolites that includes pyruvate (2-oxopropanoate), 2-oxobutanoate, oxaloacetate (2-oxosuccinate) and 2-oxoglutarate. This diagram illustrates the architecture of chain extension and modification reaction modules for 2-oxocarboxylic acids. The chain extension module RM001 is a tricarboxylic pathway where acetyl-CoA derived carbon is used to extend the chain length by one. The chain modification modules RM002 (including RM032) and RM033, together with a reductive amination step (RC00006 or RC00036), generate basic and branched-chain amino acids, respectively. The modification module RM030 is used in the biosynthesis of glucosinolates, a class of plant secondary metabolites, for conversion to oxime followed by addition of thio-glucose moiety. Furthermore, the chain extension from 2-oxoadipate to 2-oxosuberate is followed by coenzyme B biosynthesis in methonogenic archaea.

Modules complete in this genome:
Citrate cycle, first carbon oxidation, oxaloacetate => 2-oxoglutarate (M00010)
Citrate cycle, second carbon oxidation, 2-oxoglutarate => oxaloacetate (M00011)
Leucine biosynthesis, 2-oxoisovalerate => 2-oxoisocaproate (M00432)
Pyruvate oxidation, pyruvate => acetyl-CoA (M00307)
